Pathway: Chlorocyclohexane and chlorobenzene degradation - Hydrogenobaculum sp. HO
KEGG pathway hho00361
Organism: Hydrogenobaculum sp. HO (Prokaryotes > Bacteria > Aquificota > Hydrogenobaculum)
Projected from a reference pathway through KEGG orthologs, so not all of it need apply to this organism.
Class: Metabolism > Xenobiotics biodegradation and metabolism

[Reactions]
* 2,5-Dichloro-carboxymethylenebut-2-en-4-olide => 2,5-Dichloro-4-oxohex-2-enedioate. 2,5-Dichloro-carboxymethylenebut-2-en-4-olide + H2O <=> 2,5-Dichloro-4-oxohex-2-enedioate (R06835, EC 3.1.1.45). Catalysed by carboxymethylenebutenolidase: HydHO_1198.
* cis-2-Chloro-4-carboxymethylenebut-2-en-1,4-olide => 2-Chloromaleylacetate. cis-2-Chloro-4-carboxymethylenebut-2-en-1,4-olide + H2O <=> 2-Chloromaleylacetate (R05511, EC 3.1.1.45). Catalysed by carboxymethylenebutenolidase: HydHO_1198.
* trans-4-Carboxymethylenebut-2-en-4-olide => 2-Maleylacetate. trans-4-Carboxymethylenebut-2-en-4-olide + H2O <=> 2-Maleylacetate (R06838, EC 3.1.1.45). Catalysed by carboxymethylenebutenolidase: HydHO_1198.
* cis-4-Carboxymethylenebut-2-en-4-olide => 2-Maleylacetate. cis-4-Carboxymethylenebut-2-en-4-olide + H2O <=> 2-Maleylacetate (R03893, EC 3.1.1.45). Catalysed by carboxymethylenebutenolidase: HydHO_1198.
* Protoanemonin => cis-Acetylacrylate. Protoanemonin + H2O <=> cis-Acetylacrylate (R05510, EC 3.1.1.45). Catalysed by carboxymethylenebutenolidase: HydHO_1198.
* 2,3,5-Trichlorodienelactone => 2,3,5-Trichloromaleylacetate. 2,3,5-Trichlorodienelactone + H2O <=> 2,3,5-Trichloromaleylacetate (R09136, EC 3.1.1.45). Catalysed by carboxymethylenebutenolidase: HydHO_1198.
